AGORA2 Staphylococcus aureus subsp aureus USA300: Lysine metabolism
Organism: Staphylococcus aureus subsp aureus USA300
8 reactions and 9 genes.

1. 4-hydroxy-tetrahydrodipicolinate synthase (4HTHDS)
   L-Aspartate 4-semialdehyde + Pyruvate <-> 4-hydroxy-tetrahydrodipicolinate + H2O + H+  (cytosol)
   Genes: 367830.3.1352.peg

2. 4-hydroxy-tetrahydrodipicolinate reductase (4HTHDR)
   4-hydroxy-tetrahydrodipicolinate + H+ + NADH <-> H2O + NAD+ + 2,3,4,5-Tetrahydrodipicolinate  (cytosol)
   Genes: 367830.3.1353.peg

3. L,L-diaminopimelate aminotransferase (irreversible) (26DAPLLATi)
   L-glutamate + H2O + H+ + 2,3,4,5-Tetrahydrodipicolinate -> LL-2,6-Diaminoheptanedioate + 2-Oxoglutarate  (cytosol)
   Genes: 367830.3.1354.peg

4. diaminopimelate epimerase (DAPE), EC 5.1.1.7
   LL-2,6-Diaminoheptanedioate <-> meso-2,6-Diaminoheptanedioate  (cytosol)
   Genes: NRS_RS07265

5. diaminopimelate decarboxylase (DAPDC), EC 4.1.1.20
   meso-2,6-Diaminoheptanedioate + H+ -> CO2 + L-lysine  (cytosol)
   Genes: 367830.3.838_21.peg

6. lysine decarboxylase (LYSDC), EC 4.1.1.18
   H+ + L-lysine -> 1,5-Diaminopentane + CO2  (cytosol)
   Genes: NRS_RS02595

7. Acetyl-L,L-diaminopimelate aminotransferase (ACEDIPIT), EC 2.6.1.-
   2-Oxoglutarate + N6-Acetyl-LL-2,6-diaminoheptanedioate <-> N Acetyl L 2 amino 6 oxopimelate + L-glutamate  (cytosol)
   Genes: 367830.3.1355.peg or 367830.3.543.peg

8. N-acetyl-L,L-diaminopimelate deacetylase irreversible (DAPDAi)
   H2O + N6-Acetyl-LL-2,6-diaminoheptanedioate -> LL-2,6-Diaminoheptanedioate + Acetate  (cytosol)
   Genes: 367830.3.1356_18.peg